Pathway: Biosynthesis of secondary metabolites - Pleionea litopenaei (part 3 of 3)
KEGG pathway plei01110
Organism: Pleionea litopenaei (Prokaryotes > Bacteria > other Gammaproteobacteria > Pleionea)
Projected from a reference pathway through KEGG orthologs, so not all of it need apply to this organism.

## Further reactions
- N-Acetyl-L-glutamate 5-semialdehyde <=> N-Acetyl-L-glutamate 5-phosphate. N-Acetyl-L-glutamate 5-semialdehyde + Orthophosphate + NADP+ <=> N-Acetyl-L-glutamate 5-phosphate + NADPH + H+ (R03443, EC 1.2.1.38). Catalysed by N-acetyl-gamma-glutamyl-phosphate reductase: argC (Q9312_06020), argC (Q9312_14745).
- S-Adenosylmethioninamine + Putrescine <=> Spermidine. S-Adenosylmethioninamine + Putrescine <=> 5'-Methylthioadenosine + Spermidine (R01920, EC 2.5.1.16). Catalysed by spermidine synthase: speE (Q9312_01150), Q9312_04680.
- sn-Glycerol 3-phosphate <=> Glycerone phosphate. sn-Glycerol 3-phosphate + NAD+ <=> Glycerone phosphate + NADH + H+ (R00842, EC 1.1.1.94). Catalysed by glycerol-3-phosphate dehydrogenase (NAD(P)+): gpsA (Q9312_11160).
- sn-Glycerol 3-phosphate <=> Glycerone phosphate. sn-Glycerol 3-phosphate + NADP+ <=> Glycerone phosphate + NADPH + H+ (R00844, EC 1.1.1.94). Catalysed by glycerol-3-phosphate dehydrogenase (NAD(P)+): gpsA.
- sn-Glycerol 3-phosphate <=> 1-Acyl-sn-glycerol 3-phosphate. sn-Glycerol 3-phosphate + Acyl-CoA <=> 1-Acyl-sn-glycerol 3-phosphate + CoA (R00851, EC 2.3.1.15). Catalysed by glycerol-3-phosphate O-acyltransferase: plsB (Q9312_14455).
- sn-Glycerol 3-phosphate <=> 1-Acyl-sn-glycerol 3-phosphate. Acyl phosphate + sn-Glycerol 3-phosphate <=> 1-Acyl-sn-glycerol 3-phosphate + Orthophosphate (R12241, EC 2.3.1.275). Catalysed by acyl phosphate:glycerol-3-phosphate acyltransferase: plsY (Q9312_10180).
- D-Ribulose 5-phosphate <=> D-Xylulose 5-phosphate (R01529, EC 5.1.3.1). Catalysed by ribulose-phosphate 3-epimerase: rpe (Q9312_11520).
- 2-Polyprenyl-6-methoxyphenol <=> 2-Polyprenyl-6-methoxy-1,4-benzoquinone. 2-Polyprenyl-6-methoxyphenol + Oxygen <=> 2-Polyprenyl-6-methoxy-1,4-benzoquinone + H2O (R08773, EC 1.14.13.-). Catalysed by 2-octaprenyl-6-methoxyphenol hydroxylase: ubiH.
- 2-Polyprenyl-6-methoxy-1,4-benzoquinone <=> 2-Polyprenyl-3-methyl-6-methoxy-1,4-benzoquinone. 2-Polyprenyl-6-methoxy-1,4-benzoquinone + S-Adenosyl-L-methionine <=> 2-Polyprenyl-3-methyl-6-methoxy-1,4-benzoquinone + S-Adenosyl-L-homocysteine (R08774). Catalysed by demethylmenaquinone methyltransferase / 2-methoxy-6-polyprenyl-1,4-benzoquinol methylase: ubiE.
- 2-Polyprenyl-3-methyl-6-methoxy-1,4-benzoquinone <=> 2-Polyprenyl-3-methyl-5-hydroxy-6-methoxy-1,4-benzoquinone. 2-Polyprenyl-3-methyl-6-methoxy-1,4-benzoquinone + Reduced acceptor + Oxygen <=> 2-Polyprenyl-3-methyl-5-hydroxy-6-methoxy-1,4-benzoquinone + Acceptor + H2O (R08775, EC 1.14.13.-). Catalysed by 3-demethoxyubiquinol 3-hydroxylase: coq7.
- D-Fructose 6-phosphate <=> D-Fructose 1,6-bisphosphate. ATP + D-Fructose 6-phosphate <=> ADP + D-Fructose 1,6-bisphosphate (R00756, EC 2.7.1.11). Catalysed by ATP-dependent phosphofructokinase / diphosphate-dependent phosphofructokinase: Q9312_06885.
- D-Fructose 1,6-bisphosphate <=> Glycerone phosphate + D-Glyceraldehyde 3-phosphate (R01068, EC 4.1.2.13). Catalysed by fructose-bisphosphate aldolase, class II: fba (Q9312_13170).
- D-Glyceraldehyde 3-phosphate <=> Glycerone phosphate (R01015, EC 5.3.1.1). Catalysed by triosephosphate isomerase (TIM): tpiA (Q9312_14890).
- D-Glyceraldehyde 3-phosphate <=> 3-Phospho-D-glyceroyl phosphate. D-Glyceraldehyde 3-phosphate + Orthophosphate + NAD+ <=> 3-Phospho-D-glyceroyl phosphate + NADH + H+ (R01061, EC 1.2.1.12). Catalysed by glyceraldehyde 3-phosphate dehydrogenase (phosphorylating): gap (Q9312_13160), gap (Q9312_18435).
- D-Glyceraldehyde 3-phosphate + D-Fructose 6-phosphate <=> D-Erythrose 4-phosphate + D-Xylulose 5-phosphate. D-Fructose 6-phosphate + D-Glyceraldehyde 3-phosphate <=> D-Erythrose 4-phosphate + D-Xylulose 5-phosphate (R01067, EC 2.2.1.1). Catalysed by transketolase: tkt (Q9312_13155).
- D-Glyceraldehyde 3-phosphate + Sedoheptulose 7-phosphate <=> D-Xylulose 5-phosphate + D-Ribose 5-phosphate. Sedoheptulose 7-phosphate + D-Glyceraldehyde 3-phosphate <=> D-Ribose 5-phosphate + D-Xylulose 5-phosphate (R01641, EC 2.2.1.1). Catalysed by transketolase: tkt.
- D-Ribose 5-phosphate <=> 5-Phospho-alpha-D-ribose 1-diphosphate. ATP + D-Ribose 5-phosphate <=> AMP + 5-Phospho-alpha-D-ribose 1-diphosphate (R01049, EC 2.7.6.1). Catalysed by ribose-phosphate pyrophosphokinase: Q9312_17820.
- D-Ribose 5-phosphate <=> D-Ribulose 5-phosphate (R01056, EC 5.3.1.6). Catalysed by ribose 5-phosphate isomerase A: rpiA (Q9312_13380).
- D-Glyceraldehyde 3-phosphate + Sedoheptulose 7-phosphate <=> D-Erythrose 4-phosphate + D-Fructose 6-phosphate. Sedoheptulose 7-phosphate + D-Glyceraldehyde 3-phosphate <=> D-Erythrose 4-phosphate + D-Fructose 6-phosphate (R08575, EC 2.2.1.2). Catalysed by transaldolase: tal (Q9312_09910).
- D-Fructose 6-phosphate <=> D-Fructose 1,6-bisphosphate. Diphosphate + D-Fructose 6-phosphate <=> Orthophosphate + D-Fructose 1,6-bisphosphate (R00764, EC 2.7.1.90). Catalysed by ATP-dependent phosphofructokinase / diphosphate-dependent phosphofructokinase: Q9312_06885.
- 2-Oxoadipate <=> Glutaryl-CoA. 2-Oxoadipate + CoA + NAD+ <=> Glutaryl-CoA + CO2 + NADH + H+ (R01933, EC 1.2.1.-). Catalysed by dihydrolipoyl dehydrogenase: lpdA; 2-oxoglutarate dehydrogenase E2 component (dihydrolipoamide succinyltransferase): odhB.
- Glutaryl-CoA <=> Crotonoyl-CoA. Glutaryl-CoA + Electron-transferring flavoprotein <=> Crotonoyl-CoA + Reduced electron-transferring flavoprotein + CO2 (R02488, EC 1.3.8.6). Catalysed by glutaryl-CoA dehydrogenase: Q9312_04230.
- Indole <=> L-Tryptophan. L-Serine + Indole <=> L-Tryptophan + H2O (R00674, EC 4.2.1.20). Catalysed by tryptophan synthase alpha chain: trpA; tryptophan synthase beta chain: trpB.
- S-Adenosyl-L-methionine <=> S-Adenosylmethioninamine. S-Adenosyl-L-methionine + H+ <=> S-Adenosylmethioninamine + CO2 (R00178, EC 4.1.1.50). Catalysed by S-adenosylmethionine decarboxylase: speD (Q9312_16890).
- L-Arginine <=> Agmatine. L-Arginine <=> Agmatine + CO2 (R00566, EC 4.1.1.19). Catalysed by arginine decarboxylase: Q9312_11605; arginine decarboxylase: speA (Q9312_12900).
- Agmatine <=> Putrescine. Agmatine + H2O <=> Putrescine + Urea (R01157, EC 3.5.3.11). Catalysed by agmatinase: speB (Q9312_01145).
- Prephenate <=> 3-(4-Hydroxyphenyl)pyruvate. Prephenate + NAD+ <=> 3-(4-Hydroxyphenyl)pyruvate + CO2 + NADH + H+ (R01728, EC 1.3.1.12). Catalysed by chorismate mutase / prephenate dehydrogenase: tyrA.
- Isocitrate <=> Oxalosuccinate. Isocitrate + NADP+ <=> Oxalosuccinate + NADPH + H+ (R01899, EC 1.1.1.42). Catalysed by isocitrate dehydrogenase: Q9312_04110.
- Oxalosuccinate <=> 2-Oxoglutarate. Oxalosuccinate <=> 2-Oxoglutarate + CO2 (R00268, EC 1.1.1.42). Catalysed by isocitrate dehydrogenase: Q9312_04110.
- (S)-Malate <=> Fumarate. (S)-Malate <=> Fumarate + H2O (R01082, EC 4.2.1.2). Catalysed by fumarate hydratase, class I: Q9312_04265; fumarate hydratase, class II: Q9312_00175.
- D-Glucose 1-phosphate <=> alpha-D-Glucose 6-phosphate (R00959, EC 5.4.2.2). Catalysed by phosphomannomutase / phosphoglucomutase: Q9312_14790.
- alpha-D-Glucose 6-phosphate <=> beta-D-Glucose 6-phosphate (R02739, EC 5.3.1.9). Catalysed by glucose-6-phosphate isomerase: pgi (Q9312_18835).
- beta-D-Glucose 6-phosphate <=> D-Glucono-1,5-lactone 6-phosphate. beta-D-Glucose 6-phosphate + NADP+ <=> D-Glucono-1,5-lactone 6-phosphate + NADPH + H+ (R02736, EC 1.1.1.363, 1.1.1.49). Catalysed by glucose-6-phosphate 1-dehydrogenase: zwf (Q9312_18445).
- D-Glucono-1,5-lactone 6-phosphate <=> 6-Phospho-D-gluconate. D-Glucono-1,5-lactone 6-phosphate + H2O <=> 6-Phospho-D-gluconate (R02035, EC 3.1.1.31). Catalysed by 6-phosphogluconolactonase: pgl (Q9312_18450).
- 6-Phospho-D-gluconate <=> D-Ribulose 5-phosphate. 6-Phospho-D-gluconate + NADP+ <=> D-Ribulose 5-phosphate + CO2 + NADPH + H+ (R01528, EC 1.1.1.44). Catalysed by 6-phosphogluconate dehydrogenase: gndA (Q9312_06920).
- 6-Phospho-D-gluconate <=> D-Ribulose 5-phosphate. 6-Phospho-D-gluconate + NAD+ <=> D-Ribulose 5-phosphate + CO2 + NADH + H+ (R10221, EC 1.1.1.343). Catalysed by 6-phosphogluconate dehydrogenase: gndA.
- beta-D-Glucose 6-phosphate <=> D-Glucono-1,5-lactone 6-phosphate. beta-D-Glucose 6-phosphate + NAD+ <=> D-Glucono-1,5-lactone 6-phosphate + NADH + H+ (R10907, EC 1.1.1.363). Catalysed by glucose-6-phosphate 1-dehydrogenase: zwf.
- alpha-D-Glucose 6-phosphate <=> beta-D-Fructose 6-phosphate (R02740, EC 5.3.1.9). Catalysed by glucose-6-phosphate isomerase: pgi.
- alpha-D-Glucose 6-phosphate <=> D-Fructose 6-phosphate (R13199, EC 5.3.1.9). Catalysed by glucose-6-phosphate isomerase: pgi.
- D-Glucose 1-phosphate <=> D-Glucose 6-phosphate (R08639, EC 5.4.2.2). Catalysed by phosphomannomutase / phosphoglucomutase: Q9312_14790.
- D-Glucose 6-phosphate <=> D-Glucose. ATP + D-Glucose <=> ADP + D-Glucose 6-phosphate (R00299, EC 2.7.1.2). Catalysed by glucokinase: glk (Q9312_18460).
- D-Glucose 6-phosphate <=> D-Fructose 6-phosphate (R00771, EC 5.3.1.9). Catalysed by glucose-6-phosphate isomerase: pgi.
- 1D-myo-Inositol 3-phosphate <=> myo-Inositol. 1D-myo-Inositol 3-phosphate + H2O <=> myo-Inositol + Orthophosphate (R01187, EC 3.1.3.25). Catalysed by myo-inositol-1(or 4)-monophosphatase: Q9312_01460.
- Starch <=> D-Glucose 1-phosphate. Starch + Orthophosphate <=> Amylose + D-Glucose 1-phosphate (R02111, EC 2.4.1.1). Catalysed by glycogen phosphorylase: Q9312_17150; 4-alpha-glucanotransferase: malQ (Q9312_17165); pullulanase: Q9312_17180.
- Starch <=> Maltose + Dextrin. Starch <=> Dextrin + Maltose (R02112, EC 3.2.1.1). Catalysed by alpha-amylase: Q9312_13195.
- Maltodextrin <=> Maltose. Maltodextrin + H2O <=> Maltose (R11262, EC 3.2.1.1). Catalysed by alpha-amylase: Q9312_13195.
- L-Homoserine <=> O-Succinyl-L-homoserine. Succinyl-CoA + L-Homoserine <=> CoA + O-Succinyl-L-homoserine (R01777, EC 2.3.1.46). Catalysed by homoserine O-acetyltransferase/O-succinyltransferase: Q9312_10750.
- O-Succinyl-L-homoserine <=> Succinate + L-Cystathionine. O-Succinyl-L-homoserine + L-Cysteine <=> L-Cystathionine + Succinate (R03260, EC 2.5.1.48). Catalysed by cystathionine gamma-synthase: metB (Q9312_10755).
- Succinate <=> Succinyl-CoA. ATP + Succinate + CoA <=> ADP + Orthophosphate + Succinyl-CoA (R00405, EC 6.2.1.5). Catalysed by succinyl-CoA synthetase alpha subunit: sucD (Q9312_03435); succinyl-CoA synthetase beta subunit: sucC (Q9312_03440).
- Succinate <=> Fumarate. Quinone + Succinate <=> Hydroquinone + Fumarate (R02164, EC 1.3.5.1). Catalysed by succinate dehydrogenase flavoprotein subunit: sdhA (Q9312_03460); succinate dehydrogenase iron-sulfur subunit: Q9312_03455; succinate dehydrogenase cytochrome b subunit: sdhC (Q9312_03470); succinate dehydrogenase membrane anchor subunit: sdhD (Q9312_03465).
- L-Threonine <=> Glycine. L-Threonine <=> Glycine + Acetaldehyde (R00751, EC 4.1.2.48). Catalysed by threonine aldolase: ltaE (Q9312_02405).
- L-Threonine <=> 2-Oxobutanoate. L-Threonine <=> 2-Oxobutanoate + Ammonia (R00996, EC 4.3.1.19). Catalysed by threonine dehydratase: Q9312_12660.
- beta-Citronellol <=> (R)-(+)-Citronellal. beta-Citronellol + NAD+ <=> (R)-(+)-Citronellal + NADH + H+ (R10125, EC 1.1.1.-). Catalysed by citronellol/citronellal dehydrogenase: Q9312_02160.
- Penicillin <=> 6-Aminopenicillanate. Penicillin + H2O <=> Carboxylate + 6-Aminopenicillanate (R02170, EC 3.5.1.11). Catalysed by penicillin G amidase: Q9312_03745, Q9312_19110.
- Fe-coproporphyrin III <=> Coproporphyrin III. Fe-coproporphyrin III + 2 H+ <=> Coproporphyrin III + Fe2+ (R11329, EC 4.99.1.9). Catalysed by protoporphyrin/coproporphyrin ferrochelatase: hemH.
- Aminofructose 6-phosphate <=> Iminoerythrose 4-phosphate. Aminofructose 6-phosphate + D-Ribose 5-phosphate <=> Iminoerythrose 4-phosphate + Sedoheptulose 7-phosphate (R06590, EC 2.2.1.1). Catalysed by transketolase: tkt.
- AMP <=> ADP. ATP + AMP <=> 2 ADP (R00127, EC 2.7.4.3). Catalysed by adenylate kinase: adk (Q9312_04495).
- IMP <=> 1-(5'-Phosphoribosyl)-5-formamido-4-imidazolecarboxamide. IMP + H2O <=> 1-(5'-Phosphoribosyl)-5-formamido-4-imidazolecarboxamide (R01127, EC 3.5.4.10). Catalysed by phosphoribosylaminoimidazolecarboxamide formyltransferase / IMP cyclohydrolase: purH (Q9312_11435).
- IMP <=> Xanthosine 5'-phosphate. IMP + NAD+ + H2O <=> Xanthosine 5'-phosphate + NADH + H+ (R01130, EC 1.1.1.205). Catalysed by IMP dehydrogenase: guaB (Q9312_08010).
- Xanthosine 5'-phosphate <=> Xanthine. Xanthosine 5'-phosphate + Diphosphate <=> Xanthine + 5-Phospho-alpha-D-ribose 1-diphosphate (R02142, EC 2.4.2.8). Catalysed by hypoxanthine phosphoribosyltransferase: Q9312_12945.
- Xanthosine 5'-phosphate <=> Xanthosine. Xanthosine 5'-phosphate + H2O <=> Xanthosine + Orthophosphate (R02719, EC 3.1.3.5). Catalysed by 5'-nucleotidase: Q9312_04295; 5'/3'-nucleotidase: surE (Q9312_06355).
- L-Asparagine <=> L-Aspartate. L-Asparagine + H2O <=> L-Aspartate + Ammonia (R00485, EC 3.5.1.1). Catalysed by L-asparaginase: ansA (Q9312_03645); L-asparaginase / beta-aspartyl-peptidase: Q9312_05140.
- Sulfate <=> Adenylyl sulfate. ATP + Sulfate <=> Diphosphate + Adenylyl sulfate (R00529, EC 2.7.7.4). Catalysed by sulfate adenylyltransferase: Q9312_19005.
- L-Asparagine <=> L-Aspartate. ATP + L-Aspartate + L-Glutamine + H2O <=> AMP + Diphosphate + L-Asparagine + L-Glutamate (R00578, EC 6.3.5.4). Catalysed by asparagine synthase (glutamine-hydrolysing): asnB (Q9312_03210), asnB (Q9312_13285), asnB (Q9312_16845).
- N-Acetylornithine <=> L-Ornithine. N-Acetylornithine + H2O <=> Acetate + L-Ornithine (R00669, EC 3.5.1.16). Catalysed by acetylornithine deacetylase: argE (Q9312_14735).
- Ethanol <=> Acetaldehyde. Ethanol + NADP+ <=> Acetaldehyde + NADPH + H+ (R00746, EC 1.1.1.2). Catalysed by alcohol dehydrogenase (NADP+): Q9312_02470, Q9312_03975.
- Ethanol <=> Acetaldehyde. Ethanol + NAD+ <=> Acetaldehyde + NADH + H+ (R00754, EC 1.1.1.1). Catalysed by S-(hydroxymethyl)glutathione dehydrogenase / alcohol dehydrogenase: Q9312_00675.
- 5-Phosphoribosylamine <=> 5-Phospho-alpha-D-ribose 1-diphosphate. 5-Phosphoribosylamine + Diphosphate + L-Glutamate <=> L-Glutamine + 5-Phospho-alpha-D-ribose 1-diphosphate + H2O (R01072, EC 2.4.2.14). Catalysed by amidophosphoribosyltransferase: purF (Q9312_01995).
- L-Leucine <=> 4-Methyl-2-oxopentanoate. L-Leucine + H2O + NAD+ <=> 4-Methyl-2-oxopentanoate + Ammonia + NADH + H+ (R01088, EC 1.4.1.9). Catalysed by leucine dehydrogenase: Q9312_03715.
- L-Leucine <=> 4-Methyl-2-oxopentanoate. L-Leucine + 2-Oxoglutarate <=> 4-Methyl-2-oxopentanoate + L-Glutamate (R01090, EC 2.6.1.42). Catalysed by branched-chain amino acid aminotransferase: Q9312_05340, Q9312_16365.
- Butanoyl-CoA <=> Crotonoyl-CoA. Butanoyl-CoA + NAD+ <=> Crotonoyl-CoA + NADH + H+ (R01171, EC 1.3.1.44). Catalysed by enoyl-[acyl-carrier protein] reductase / trans-2-enoyl-CoA reductase (NAD+): Q9312_06550.
- Butanoyl-CoA <=> Crotonoyl-CoA. Butanoyl-CoA + FAD <=> FADH2 + Crotonoyl-CoA (R01175, EC 1.3.8.1, 1.3.8.7). Catalysed by butyryl-CoA dehydrogenase: Q9312_04930; acyl-CoA dehydrogenase: Q9312_05110, Q9312_13215.
- beta-D-Glucose <=> beta-D-Glucose 6-phosphate. ATP + beta-D-Glucose <=> ADP + beta-D-Glucose 6-phosphate (R01600, EC 2.7.1.2). Catalysed by glucokinase: glk.
- Apo-[acyl-carrier protein] <=> Acyl-carrier protein. CoA + Apo-[acyl-carrier protein] <=> Adenosine 3',5'-bisphosphate + Acyl-carrier protein (R01625, EC 2.7.8.7). Catalysed by holo-[acyl-carrier protein] synthase: acpS (Q9312_06620).
- alpha-D-Glucose <=> alpha-D-Glucose 6-phosphate. ATP + alpha-D-Glucose <=> ADP + alpha-D-Glucose 6-phosphate (R01786, EC 2.7.1.2). Catalysed by glucokinase: glk.
- (S)-3-Hydroxybutanoyl-CoA <=> Acetoacetyl-CoA. (S)-3-Hydroxybutanoyl-CoA + NAD+ <=> Acetoacetyl-CoA + NADH + H+ (R01975, EC 1.1.1.35). Catalysed by 3-hydroxyacyl-CoA dehydrogenase / enoyl-CoA hydratase / 3-hydroxybutyryl-CoA epimerase: fadJ (Q9312_00735); 3-hydroxyacyl-CoA dehydrogenase / enoyl-CoA hydratase / 3-hydroxybutyryl-CoA epimerase / enoyl-CoA isomerase: fadB (Q9312_12790).
- N-Acetylornithine <=> N-Acetyl-L-glutamate 5-semialdehyde. N-Acetylornithine + 2-Oxoglutarate <=> N-Acetyl-L-glutamate 5-semialdehyde + L-Glutamate (R02283, EC 2.6.1.11). Catalysed by acetylornithine/N-succinyldiaminopimelate aminotransferase: Q9312_05985.
- Prunasin <=> Mandelonitrile. Prunasin + H2O <=> Mandelonitrile + D-Glucose (R02558, EC 3.2.1.21). Catalysed by beta-glucosidase: Q9312_17900.
- Prunasin <=> Amygdalin. Prunasin + D-Glucose <=> Amygdalin + H2O (R02985, EC 3.2.1.21). Catalysed by beta-glucosidase: Q9312_17900.
- (S)-3-Hydroxybutanoyl-CoA <=> Crotonoyl-CoA. (S)-3-Hydroxybutanoyl-CoA <=> Crotonoyl-CoA + H2O (R03026, EC 4.2.1.17). Catalysed by 3-hydroxyacyl-CoA dehydrogenase / enoyl-CoA hydratase / 3-hydroxybutyryl-CoA epimerase: fadJ; 3-hydroxyacyl-CoA dehydrogenase / enoyl-CoA hydratase / 3-hydroxybutyryl-CoA epimerase / enoyl-CoA isomerase: fadB.
- (S)-2-Methylbutanoyl-CoA <=> 2-Methylbut-2-enoyl-CoA. (S)-2-Methylbutanoyl-CoA + Acceptor <=> 2-Methylbut-2-enoyl-CoA + Reduced acceptor (R03172, EC 1.3.8.1, 1.3.8.7). Catalysed by butyryl-CoA dehydrogenase: Q9312_04930; acyl-CoA dehydrogenase: Q9312_05110, Q9312_13215.
- Links (S)-2-Methylbutanoyl-CoA and CoA. (S)-2-Methylbutanoyl-CoA + Enzyme N6-(dihydrolipoyl)lysine <=> CoA + [Dihydrolipoyllysine-residue (2-methylpropanoyl)transferase] S-(2-methylbutanoyl)dihydrolipoyllysine (R03174, EC 2.3.1.168). Catalysed by 2-oxoisovalerate dehydrogenase E2 component (dihydrolipoyl transacylase): Q9312_03610.
- 5-Phosphoribosylamine <=> 5'-Phosphoribosylglycinamide. ATP + 5-Phosphoribosylamine + Glycine <=> ADP + Orthophosphate + 5'-Phosphoribosylglycinamide (R04144, EC 6.3.4.13). Catalysed by phosphoribosylamine---glycine ligase: purD (Q9312_11445).
- 5'-Phosphoribosylglycinamide <=> 5'-Phosphoribosyl-N-formylglycinamide. 10-Formyltetrahydrofolate + 5'-Phosphoribosylglycinamide <=> Tetrahydrofolate + 5'-Phosphoribosyl-N-formylglycinamide (R04325, EC 2.1.2.2). Catalysed by phosphoribosylglycinamide formyltransferase 1: purN (Q9312_01090).
- 5'-Phosphoribosyl-N-formylglycinamide <=> 2-(Formamido)-N1-(5'-phosphoribosyl)acetamidine. ATP + 5'-Phosphoribosyl-N-formylglycinamide + L-Glutamine + H2O <=> ADP + Orthophosphate + 2-(Formamido)-N1-(5'-phosphoribosyl)acetamidine + L-Glutamate (R04463, EC 6.3.5.3). Catalysed by phosphoribosylformylglycinamidine synthase: purL (Q9312_06310).
- 2-(Formamido)-N1-(5'-phosphoribosyl)acetamidine <=> Aminoimidazole ribotide. ATP + 2-(Formamido)-N1-(5'-phosphoribosyl)acetamidine <=> ADP + Orthophosphate + Aminoimidazole ribotide (R04208, EC 6.3.3.1). Catalysed by phosphoribosylformylglycinamidine cyclo-ligase: purM (Q9312_01095).
- Aminoimidazole ribotide <=> 5-Carboxyamino-1-(5-phospho-D-ribosyl)imidazole. ATP + Aminoimidazole ribotide + HCO3- <=> ADP + Orthophosphate + 5-Carboxyamino-1-(5-phospho-D-ribosyl)imidazole (R07404, EC 6.3.4.18). Catalysed by 5-(carboxyamino)imidazole ribonucleotide synthase: Q9312_16330.
- 5-Carboxyamino-1-(5-phospho-D-ribosyl)imidazole <=> 1-(5-Phospho-D-ribosyl)-5-amino-4-imidazolecarboxylate (R07405, EC 5.4.99.18). Catalysed by 5-(carboxyamino)imidazole ribonucleotide mutase: purE (Q9312_16335).
- 1-(5-Phospho-D-ribosyl)-5-amino-4-imidazolecarboxylate <=> 1-(5'-Phosphoribosyl)-5-amino-4-(N-succinocarboxamide)-imidazole. ATP + 1-(5-Phospho-D-ribosyl)-5-amino-4-imidazolecarboxylate + L-Aspartate <=> ADP + Orthophosphate + 1-(5'-Phosphoribosyl)-5-amino-4-(N-succinocarboxamide)-imidazole (R04591, EC 6.3.2.6). Catalysed by phosphoribosylaminoimidazole-succinocarboxamide synthase: Q9312_04760.
- 1-(5'-Phosphoribosyl)-5-amino-4-(N-succinocarboxamide)-imidazole <=> 1-(5'-Phosphoribosyl)-5-amino-4-imidazolecarboxamide. 1-(5'-Phosphoribosyl)-5-amino-4-(N-succinocarboxamide)-imidazole <=> Fumarate + 1-(5'-Phosphoribosyl)-5-amino-4-imidazolecarboxamide (R04559, EC 4.3.2.2). Catalysed by adenylosuccinate lyase: purB (Q9312_03545).
- 1-(5'-Phosphoribosyl)-5-amino-4-imidazolecarboxamide <=> 1-(5'-Phosphoribosyl)-5-formamido-4-imidazolecarboxamide. 10-Formyltetrahydrofolate + 1-(5'-Phosphoribosyl)-5-amino-4-imidazolecarboxamide <=> Tetrahydrofolate + 1-(5'-Phosphoribosyl)-5-formamido-4-imidazolecarboxamide (R04560, EC 2.1.2.3). Catalysed by phosphoribosylaminoimidazolecarboxamide formyltransferase / IMP cyclohydrolase: purH.
- 5'-Phosphoribosylglycinamide <=> 5'-Phosphoribosyl-N-formylglycinamide. Formate + ATP + 5'-Phosphoribosylglycinamide <=> ADP + Orthophosphate + 5'-Phosphoribosyl-N-formylglycinamide (R06974, EC 6.3.1.21). Catalysed by phosphoribosylglycinamide formyltransferase 2: purT (Q9312_03175).
- (2S,3S)-3-Hydroxy-2-methylbutanoyl-CoA <=> 2-Methylacetoacetyl-CoA. (2S,3S)-3-Hydroxy-2-methylbutanoyl-CoA + NAD+ <=> 2-Methylacetoacetyl-CoA + NADH + H+ (R04203, EC 1.1.1.35). Catalysed by 3-hydroxyacyl-CoA dehydrogenase / enoyl-CoA hydratase / 3-hydroxybutyryl-CoA epimerase: fadJ; 3-hydroxyacyl-CoA dehydrogenase / enoyl-CoA hydratase / 3-hydroxybutyryl-CoA epimerase / enoyl-CoA isomerase: fadB.
- (2S,3S)-3-Hydroxy-2-methylbutanoyl-CoA <=> 2-Methylbut-2-enoyl-CoA. (2S,3S)-3-Hydroxy-2-methylbutanoyl-CoA <=> 2-Methylbut-2-enoyl-CoA + H2O (R04204, EC 4.2.1.17). Catalysed by 3-hydroxyacyl-CoA dehydrogenase / enoyl-CoA hydratase / 3-hydroxybutyryl-CoA epimerase: fadJ; 3-hydroxyacyl-CoA dehydrogenase / enoyl-CoA hydratase / 3-hydroxybutyryl-CoA epimerase / enoyl-CoA isomerase: fadB.
- 2-Octaprenyl-6-methoxy-1,4-benzoquinone <=> 2-Octaprenyl-3-methyl-6-methoxy-1,4-benzoquinone. 2-Octaprenyl-6-methoxy-1,4-benzoquinone + S-Adenosyl-L-methionine <=> 2-Octaprenyl-3-methyl-6-methoxy-1,4-benzoquinone + S-Adenosyl-L-homocysteine (R04990). Catalysed by demethylmenaquinone methyltransferase / 2-methoxy-6-polyprenyl-1,4-benzoquinol methylase: ubiE.
- 2-Octaprenyl-3-methyl-5-hydroxy-6-methoxy-1,4-benzoquinone <=> Ubiquinone-8. 2-Octaprenyl-3-methyl-5-hydroxy-6-methoxy-1,4-benzoquinone + S-Adenosyl-L-methionine <=> Ubiquinone-8 + S-Adenosyl-L-homocysteine (R05614, EC 2.1.1.64). Catalysed by 2-polyprenyl-6-hydroxyphenyl methylase / 3-demethylubiquinone-9 3-methyltransferase: ubiG.
- UDP-glucose <=> D-Glucose 1-phosphate. UTP + D-Glucose 1-phosphate <=> Diphosphate + UDP-glucose (R00289, EC 2.7.7.9). Catalysed by UTP--glucose-1-phosphate uridylyltransferase: galU (Q9312_19015).
- (S)-3-Methyl-2-oxopentanoic acid + Enzyme N6-(lipoyl)lysine <=> [Dihydrolipoyllysine-residue (2-methylpropanoyl)transferase] S-(2-methylbutanoyl)dihydrolipoyllysine + CO2 (R04225, EC 1.2.4.4). Catalysed by 2-oxoisovalerate dehydrogenase E1 component subunit alpha: pdhA (Q9312_03600); 2-oxoisovalerate dehydrogenase E1 component subunit beta: Q9312_03605.
- Enzyme N6-(dihydrolipoyl)lysine + NAD+ <=> Enzyme N6-(lipoyl)lysine + NADH + H+ (R07618, EC 1.8.1.4). Catalysed by dihydrolipoyl dehydrogenase: lpdA.

## Other genes on the map
- glpE (Q9312_14435): thiosulfate sulfurtransferase GlpE [K02439; EC 2.8.1.1]
- plsX (Q9312_02045): phosphate acyltransferase PlsX [K03621; EC 2.3.1.274]

## Modules complete in this genome
- Valine/isoleucine biosynthesis, pyruvate => valine / 2-oxobutanoate => isoleucine (M00019)
- Cysteine biosynthesis, serine => cysteine (M00021)
- Shikimate pathway, phosphoenolpyruvate + erythrose-4P => chorismate (M00022)
- Tryptophan biosynthesis, chorismate => tryptophan (M00023)
- Riboflavin biosynthesis, plants and bacteria, GTP => riboflavin/FMN/FAD (M00125)
- Ubiquinone biosynthesis, prokaryotes, chorismate (+ polyprenyl-PP) => ubiquinol (M00117)
- Threonine biosynthesis, aspartate => homoserine => threonine (M00018)
- Heme biosynthesis, plants and bacteria, glutamate => heme (M00121)
- Leucine biosynthesis, 2-oxoisovalerate => 2-oxoisocaproate (M00432)
- Siroheme biosynthesis, glutamyl-tRNA => siroheme (M00846)

## Related pathways
- Glycolysis / Gluconeogenesis; Citrate cycle (TCA cycle); Pentose phosphate pathway; Ascorbate and aldarate metabolism; Ubiquinone and other terpenoid-quinone biosynthesis; Arginine biosynthesis; Purine metabolism; Alanine, aspartate and glutamate metabolism; Glycine, serine and threonine metabolism; Monobactam biosynthesis; Cysteine and methionine metabolism; Valine, leucine and isoleucine degradation; Valine, leucine and isoleucine biosynthesis; Lysine biosynthesis; Carbapenem biosynthesis; Histidine metabolism; Tryptophan metabolism; Phenylalanine, tyrosine and tryptophan biosynthesis; Novobiocin biosynthesis; Cyanoamino acid metabolism; Starch and sucrose metabolism; Streptomycin biosynthesis; Polyketide sugar unit biosynthesis; Acarbose and validamycin biosynthesis; Glycerophospholipid metabolism; alpha-Linolenic acid metabolism; Glyoxylate and dicarboxylate metabolism; Butanoate metabolism; Riboflavin metabolism; Pantothenate and CoA biosynthesis; Porphyrin metabolism; Terpenoid backbone biosynthesis; Biosynthesis of various plant secondary metabolites
